A KEGG organism pathway
Organism: Desulfobulbus oligotrophicus (Prokaryotes > Bacteria > Thermodesulfobacteriota > Desulfobulbus)
The steps and any description are KEGG's general ones. This genome's genes are matched to them by orthology.

Reaction sequence 1:
Step 1: Pyruvate => (S)-2-Acetolactate. (S)-2-Acetolactate + CO2 <=> 2 Pyruvate (R00226, EC 2.2.1.6). Catalysed by acetolactate synthase I/II/III large subunit: ilvB (HP555_00410); acetolactate synthase I/III small subunit: ilvN (HP555_00415).
Step 2: (S)-2-Acetolactate <=> 3-Hydroxy-3-methyl-2-oxobutanoic acid (R05071, EC 1.1.1.86). Catalysed by ketol-acid reductoisomerase: ilvC (HP555_03430).
Step 3: 3-Hydroxy-3-methyl-2-oxobutanoic acid => (R)-2,3-Dihydroxy-3-methylbutanoate. (R)-2,3-Dihydroxy-3-methylbutanoate + NADP+ <=> 3-Hydroxy-3-methyl-2-oxobutanoic acid + NADPH + H+ (R04440, EC 1.1.1.86). Catalysed by ketol-acid reductoisomerase: ilvC.
Alternative to steps 2-3: (S)-2-Acetolactate => (R)-2,3-Dihydroxy-3-methylbutanoate. (R)-2,3-Dihydroxy-3-methylbutanoate + NADP+ <=> (S)-2-Acetolactate + NADPH + H+ (R04439, EC 1.1.1.86). Catalysed by ketol-acid reductoisomerase: ilvC.
Step 4: (R)-2,3-Dihydroxy-3-methylbutanoate => 3-Methyl-2-oxobutanoic acid. (R)-2,3-Dihydroxy-3-methylbutanoate <=> 3-Methyl-2-oxobutanoic acid + H2O (R04441, EC 4.2.1.9). Catalysed by dihydroxy-acid dehydratase: ilvD (HP555_01165).
Step 5: 3-Methyl-2-oxobutanoic acid <=> L-Valine. L-Valine + 2-Oxoglutarate <=> 3-Methyl-2-oxobutanoic acid + L-Glutamate (R01214, EC 2.6.1.42). Catalysed by branched-chain amino acid aminotransferase: HP555_04915.
Step 6: New starting compound: 2-Oxobutanoate => (S)-2-Aceto-2-hydroxybutanoate. Pyruvate + 2-Oxobutanoate <=> (S)-2-Aceto-2-hydroxybutanoate + CO2 (R08648, EC 2.2.1.6). Catalysed by acetolactate synthase I/II/III large subunit: ilvB; acetolactate synthase I/III small subunit: ilvN.
Step 7: (S)-2-Aceto-2-hydroxybutanoate <=> (R)-3-Hydroxy-3-methyl-2-oxopentanoate (R05069, EC 1.1.1.86). Catalysed by ketol-acid reductoisomerase: ilvC.
Step 8: (R)-3-Hydroxy-3-methyl-2-oxopentanoate => (R)-2,3-Dihydroxy-3-methylpentanoate. (R)-2,3-Dihydroxy-3-methylpentanoate + NADP+ <=> (R)-3-Hydroxy-3-methyl-2-oxopentanoate + NADPH + H+ (R05068, EC 1.1.1.86). Catalysed by ketol-acid reductoisomerase: ilvC.
Step 9: (R)-2,3-Dihydroxy-3-methylpentanoate => (S)-3-Methyl-2-oxopentanoic acid. (R)-2,3-Dihydroxy-3-methylpentanoate <=> (S)-3-Methyl-2-oxopentanoic acid + H2O (R05070, EC 4.2.1.9). Catalysed by dihydroxy-acid dehydratase: ilvD.
Step 10: (S)-3-Methyl-2-oxopentanoic acid <=> L-Isoleucine. L-Isoleucine + 2-Oxoglutarate <=> (S)-3-Methyl-2-oxopentanoic acid + L-Glutamate (R02199, EC 2.6.1.42). Catalysed by branched-chain amino acid aminotransferase: HP555_04915.

Reaction sequence 2:
Step 1: Oxaloacetate + Acetyl-CoA => Citrate. Citrate + CoA <=> Acetyl-CoA + H2O + Oxaloacetate (R00351, EC 2.3.3.1, 2.3.3.5). Catalysed by citrate synthase: HP555_06935; 2-methylcitrate synthase: HP555_05930.
Step 2: Citrate => Isocitrate. Citrate <=> cis-Aconitate + H2O (R01325, EC 4.2.1.3). Catalysed by aconitate hydratase 2 / 2-methylisocitrate dehydratase: HP555_05180; aconitate hydratase A / 2-methylisocitrate dehydratase: acnA (HP555_05035). Then: Isocitrate <=> cis-Aconitate + H2O (R01900, EC 4.2.1.3). Catalysed by aconitate hydratase 2 / 2-methylisocitrate dehydratase: HP555_05180; aconitate hydratase A / 2-methylisocitrate dehydratase: acnA. Alternatively: Citrate <=> Isocitrate (R01324, EC 4.2.1.3). Catalysed by aconitate hydratase 2 / 2-methylisocitrate dehydratase: HP555_05180; aconitate hydratase A / 2-methylisocitrate dehydratase: acnA.
Step 3: Isocitrate => 2-Oxoglutarate. Isocitrate + NADP+ <=> Oxalosuccinate + NADPH + H+ (R01899, EC 1.1.1.42). Catalysed by isocitrate dehydrogenase: icd (HP555_04505). Then: Oxalosuccinate <=> 2-Oxoglutarate + CO2 (R00268, EC 1.1.1.42). Catalysed by isocitrate dehydrogenase: icd. Alternatively: Isocitrate + NADP+ <=> 2-Oxoglutarate + CO2 + NADPH + H+ (R00267, EC 1.1.1.42). Catalysed by isocitrate dehydrogenase: icd.

Reaction sequence 3:
Step 1: L-Glutamate => N-Acetyl-L-glutamate. Acetyl-CoA + L-Glutamate <=> CoA + N-Acetyl-L-glutamate (R00259, EC 2.3.1.1). Catalysed by amino-acid N-acetyltransferase: HP555_08920; glutamate N-acetyltransferase / amino-acid N-acetyltransferase: argJ (HP555_08945).
Step 2: N-Acetyl-L-glutamate => N-Acetyl-L-glutamate 5-phosphate. ATP + N-Acetyl-L-glutamate <=> ADP + N-Acetyl-L-glutamate 5-phosphate (R02649, EC 2.7.2.8). Catalysed by acetylglutamate kinase: argB (HP555_02685).
Step 3: N-Acetyl-L-glutamate 5-phosphate => N-Acetyl-L-glutamate 5-semialdehyde. N-Acetyl-L-glutamate 5-semialdehyde + Orthophosphate + NADP+ <=> N-Acetyl-L-glutamate 5-phosphate + NADPH + H+ (R03443, EC 1.2.1.38). Catalysed by N-acetyl-gamma-glutamyl-phosphate reductase: HP555_12915.
Step 4: N-Acetyl-L-glutamate 5-semialdehyde => N-Acetylornithine. N-Acetylornithine + 2-Oxoglutarate <=> N-Acetyl-L-glutamate 5-semialdehyde + L-Glutamate (R02283, EC 2.6.1.11). Catalysed by acetylornithine/N-succinyldiaminopimelate aminotransferase: HP555_02680.
Step 5: N-Acetylornithine => L-Ornithine. N-Acetylornithine + L-Glutamate <=> L-Ornithine + N-Acetyl-L-glutamate (R02282, EC 2.3.1.35). Catalysed by glutamate N-acetyltransferase / amino-acid N-acetyltransferase: argJ.

Reaction sequence 4:
Step 1: 3-Methyl-2-oxobutanoic acid + Acetyl-CoA => alpha-Isopropylmalate. alpha-Isopropylmalate + CoA <=> Acetyl-CoA + 3-Methyl-2-oxobutanoic acid + H2O (R01213, EC 2.3.3.13). Catalysed by 2-isopropylmalate synthase: HP555_10520, leuA (HP555_12555).
Step 2: alpha-Isopropylmalate => (2R,3S)-3-Isopropylmalate. alpha-Isopropylmalate <=> 2-Isopropylmaleate + H2O (R03968, EC 4.2.1.33). Catalysed by 3-isopropylmalate/(R)-2-methylmalate dehydratase large subunit: HP555_13840; 3-isopropylmalate/(R)-2-methylmalate dehydratase small subunit: HP555_13845. Then: (2R,3S)-3-Isopropylmalate <=> 2-Isopropylmaleate + H2O (R04001, EC 4.2.1.33). Catalysed by 3-isopropylmalate/(R)-2-methylmalate dehydratase large subunit: HP555_13840; 3-isopropylmalate/(R)-2-methylmalate dehydratase small subunit: HP555_13845.
Step 3: (2R,3S)-3-Isopropylmalate => 4-Methyl-2-oxopentanoate. (2R,3S)-3-Isopropylmalate + NAD+ <=> (2S)-2-Isopropyl-3-oxosuccinate + NADH + H+ (R04426, EC 1.1.1.85). Catalysed by 3-isopropylmalate dehydrogenase: leuB (HP555_08160). Then: 4-Methyl-2-oxopentanoate + CO2 <=> (2S)-2-Isopropyl-3-oxosuccinate (R01652). Non-enzymatic.

Reaction sequence 5 (genes listed for only part of it):
Step 1: Pyruvate => (R)-2-Methylmalate. Reaction R07399. No gene is listed for this step.
Step 2: (R)-2-Methylmalate => 2-Methylmaleate. (R)-2-Methylmalate <=> 2-Methylmaleate + H2O (R03896, EC 4.2.1.35). Catalysed by 3-isopropylmalate/(R)-2-methylmalate dehydratase large subunit: HP555_13840; 3-isopropylmalate/(R)-2-methylmalate dehydratase small subunit: HP555_13845.
Step 3: 2-Methylmaleate => D-erythro-3-Methylmalate. 2-Methylmaleate + H2O <=> D-erythro-3-Methylmalate (R03898, EC 4.2.1.35). Catalysed by 3-isopropylmalate/(R)-2-methylmalate dehydratase large subunit: HP555_13840; 3-isopropylmalate/(R)-2-methylmalate dehydratase small subunit: HP555_13845.
Step 4: D-erythro-3-Methylmalate => 2-Oxobutanoate. 2-Oxobutanoate + CO2 + NADH + H+ <=> D-erythro-3-Methylmalate + NAD+ (R00994, EC 1.1.1.85). Catalysed by 3-isopropylmalate dehydrogenase: leuB.

Further reactions:
L-Aspartate => 4-Phospho-L-aspartate. ATP + L-Aspartate <=> ADP + 4-Phospho-L-aspartate (R00480, EC 2.7.2.4). Catalysed by aspartate kinase: HP555_10525.
4-Phospho-L-aspartate => L-Aspartate 4-semialdehyde. L-Aspartate 4-semialdehyde + Orthophosphate + NADP+ <=> 4-Phospho-L-aspartate + NADPH + H+ (R02291, EC 1.2.1.11). Catalysed by aspartate-semialdehyde dehydrogenase: asd (HP555_08170).
Links 2-Oxoglutarate + L-Phenylalanine and L-Glutamate + Phenylpyruvate. L-Phenylalanine + 2-Oxoglutarate <=> Phenylpyruvate + L-Glutamate (R00694, EC 2.6.1.1). Catalysed by aspartate aminotransferase: HP555_07885; aspartate aminotransferase: HP555_13595.
Links 2-Oxoglutarate + L-Tyrosine and L-Glutamate + 3-(4-Hydroxyphenyl)pyruvate. L-Tyrosine + 2-Oxoglutarate <=> 3-(4-Hydroxyphenyl)pyruvate + L-Glutamate (R00734, EC 2.6.1.1). Catalysed by aspartate aminotransferase: HP555_07885; aspartate aminotransferase: HP555_13595.
2-Oxoglutarate => Succinyl-CoA. 2 Reduced ferredoxin + Succinyl-CoA + CO2 + 2 H+ <=> 2 Oxidized ferredoxin + 2-Oxoglutarate + CoA (R01197, EC 1.2.7.11, 1.2.7.3). Catalysed by 2-oxoglutarate/2-oxoacid ferredoxin oxidoreductase subunit alpha: HP555_01025, HP555_08855; 2-oxoglutarate/2-oxoacid ferredoxin oxidoreductase subunit beta: HP555_01020, HP555_08860; 2-oxoglutarate ferredoxin oxidoreductase subunit delta: HP555_08850; 2-oxoglutarate ferredoxin oxidoreductase subunit gamma: HP555_08865.
2-Oxoadipate <=> L-2-Aminoadipate. L-2-Aminoadipate + 2-Oxoglutarate <=> 2-Oxoadipate + L-Glutamate (R01939, EC 2.6.1.39). Catalysed by 2-aminoadipate transaminase: HP555_13875.
Pyruvate => Acetyl-CoA. 2 Reduced ferredoxin + Acetyl-CoA + CO2 + 2 H+ <=> 2 Oxidized ferredoxin + Pyruvate + CoA (R01196, EC 1.2.7.1, 1.2.7.11). Catalysed by 2-oxoglutarate/2-oxoacid ferredoxin oxidoreductase subunit alpha: HP555_01025, HP555_08855; 2-oxoglutarate/2-oxoacid ferredoxin oxidoreductase subunit beta: HP555_01020, HP555_08860; pyruvate-ferredoxin/flavodoxin oxidoreductase: nifJ (HP555_00480).
Pyruvate => Acetyl-CoA. Pyruvate + CoA + Oxidized flavodoxin <=> Acetyl-CoA + CO2 + Reduced flavodoxin (R10866, EC 1.2.8.1). Catalysed by pyruvate-ferredoxin/flavodoxin oxidoreductase: nifJ.
2-Oxobutanoate <=> (S)-2-Aminobutanoate. (S)-2-Aminobutanoate + 2-Oxoglutarate <=> 2-Oxobutanoate + L-Glutamate (R10991, EC 2.6.1.42). Catalysed by branched-chain amino acid aminotransferase: HP555_04915.
Oxaloacetate <=> L-Aspartate. L-Aspartate + 2-Oxoglutarate <=> Oxaloacetate + L-Glutamate (R00355, EC 2.6.1.1). Catalysed by aspartate aminotransferase: HP555_07885; aspartate aminotransferase: HP555_13595.
alpha-Isopropylmalate => (2R,3S)-3-Isopropylmalate. (2R,3S)-3-Isopropylmalate <=> alpha-Isopropylmalate (R10170, EC 4.2.1.33). Catalysed by 3-isopropylmalate/(R)-2-methylmalate dehydratase large subunit: HP555_13840; 3-isopropylmalate/(R)-2-methylmalate dehydratase small subunit: HP555_13845.
(2R,3S)-3-Isopropylmalate => 4-Methyl-2-oxopentanoate. (2R,3S)-3-Isopropylmalate + NAD+ <=> 4-Methyl-2-oxopentanoate + CO2 + NADH + H+ (R10052, EC 1.1.1.85). Catalysed by 3-isopropylmalate dehydrogenase: leuB.
4-Methyl-2-oxopentanoate <=> L-Leucine. L-Leucine + 2-Oxoglutarate <=> 4-Methyl-2-oxopentanoate + L-Glutamate (R01090, EC 2.6.1.42). Catalysed by branched-chain amino acid aminotransferase: HP555_04915.
L-Alanine <=> Pyruvate. L-Alanine + Glyoxylate <=> Pyruvate + Glycine (R00369, EC 2.6.1.-). Catalysed by 2-aminoadipate transaminase: HP555_13875.
2-(2'-Methylthio)ethylmalic acid <=> 3-(2'-Methylthio)ethylmalic acid (R08620, EC 4.2.1.170). Catalysed by 3-isopropylmalate/(R)-2-methylmalate dehydratase large subunit: HP555_13840.
Links 2-Oxo-5-methylthiopentanoic acid and Homomethionine. 2-Oxo-5-methylthiopentanoic acid + L-Amino acid <=> Homomethionine + 2-Oxo acid (R08622, EC 2.6.1.-). Catalysed by branched-chain amino acid aminotransferase: HP555_04915.
2-(3'-Methylthio)propylmalic acid <=> 3-(3'-Methylthio)propylmalic acid (R08624, EC 4.2.1.170). Catalysed by 3-isopropylmalate/(R)-2-methylmalate dehydratase large subunit: HP555_13840.
Links 2-Oxo-6-methylthiohexanoic acid and Dihomomethionine. 2-Oxo-6-methylthiohexanoic acid + L-Amino acid <=> Dihomomethionine + 2-Oxo acid (R08626, EC 2.6.1.-). Catalysed by branched-chain amino acid aminotransferase: HP555_04915.
2-(4'-Methylthio)butylmalic acid <=> 3-(4'-Methylthio)butylmalic acid (R08628, EC 4.2.1.170). Catalysed by 3-isopropylmalate/(R)-2-methylmalate dehydratase large subunit: HP555_13840.
2-(5'-Methylthio)pentylmalic acid <=> 3-(5'-Methylthio)pentylmalic acid (R08634, EC 4.2.1.170). Catalysed by 3-isopropylmalate/(R)-2-methylmalate dehydratase large subunit: HP555_13840.
2-(6'-Methylthio)hexylmalic acid <=> 3-(6'-Methylthio)hexylmalic acid (R08641, EC 4.2.1.170). Catalysed by 3-isopropylmalate/(R)-2-methylmalate dehydratase large subunit: HP555_13840.
2-(7'-Methylthio)heptylmalic acid <=> 3-(7'-Methylthio)heptylmalic acid (R08645, EC 4.2.1.170). Catalysed by 3-isopropylmalate/(R)-2-methylmalate dehydratase large subunit: HP555_13840.

This pathway is 2-Oxocarboxylic acid metabolism - Desulfobulbus oligotrophicus.
KEGG pathway dog01210
Class: Pathway map

2-Oxocarboxylic acids, also called 2-oxo acids and alpha-keto acids, are the most elementary set of metabolites that includes pyruvate (2-oxopropanoate), 2-oxobutanoate, oxaloacetate (2-oxosuccinate) and 2-oxoglutarate. This diagram illustrates the architecture of chain extension and modification reaction modules for 2-oxocarboxylic acids. The chain extension module RM001 is a tricarboxylic pathway where acetyl-CoA derived carbon is used to extend the chain length by one. The chain modification modules RM002 (including RM032) and RM033, together with a reductive amination step (RC00006 or RC00036), generate basic and branched-chain amino acids, respectively. The modification module RM030 is used in the biosynthesis of glucosinolates, a class of plant secondary metabolites, for conversion to oxime followed by addition of thio-glucose moiety. Furthermore, the chain extension from 2-oxoadipate to 2-oxosuberate is followed by coenzyme B biosynthesis in methonogenic archaea.

Modules complete in this genome:
Valine/isoleucine biosynthesis, pyruvate => valine / 2-oxobutanoate => isoleucine (M00019)
Ornithine biosynthesis, glutamate => ornithine (M00028)
Citrate cycle, first carbon oxidation, oxaloacetate => 2-oxoglutarate (M00010)
Citrate cycle, second carbon oxidation, 2-oxoglutarate => oxaloacetate (M00011)
Leucine biosynthesis, 2-oxoisovalerate => 2-oxoisocaproate (M00432)
Pyruvate oxidation, pyruvate => acetyl-CoA (M00307)
